One subsystem of Bacteroides vulgatus ATCC 8482 (cgj-tang/MAMBO_MCMC_run), a genome-scale metabolic model of Phocaeicola vulgatus ATCC 8482: 10 reactions and 16 genes.
The model file names no subsystems; reactions are grouped by the subsystem or pathway that their identifiers have in BiGG, VMH, KEGG or MetaCyc, so a group may be only a fragment of its pathway.

1. Alanine dehydrogenase (EC 1.4.1.1)
   L-alanine + H2O + NAD+ <=> H+ + NADH + Ammonium + pyruvate  (cytosol)
   Genes: 435590.12.peg.4064

2. alanine racemase, EC 5.1.1.1
   L-alanine <=> D-alanine  (cytosol)
   Genes: 435590.12.peg.1891

3. D-alanine--D-alanine ligase (EC 6.3.2.4)
   2 D-alanine + ATP => ADP + D-Alanyl-D-alanine + H+ + phosphate  (cytosol)
   Genes: 435590.12.peg.580

4. argininosuccinate synthase, reversible, EC 6.3.4.5
   L-aspartate(1-) + ATP + L-citrulline <=> AMP + N(omega)-(L-Arginino)succinate + H+ + Diphosphate  (cytosol)
   Genes: 435590.12.peg.630

5. asparagine synthase (glutamine-hydrolysing), EC 6.3.5.4
   L-aspartate(1-) + ATP + L-glutamine + H2O => AMP + L-asparagine + L-glutamate(1-) + H+ + Diphosphate  (cytosol)
   Genes: 435590.12.peg.4277

6. L-Asparagine amidohydrolase Alanine and aspartate metabolism / Cyanoamino acid metabolism / Nitrogen metabolism EC:3.5.1.1 EC:3.5.1.38
   L-asparagine + H2O => L-aspartate(1-) + Ammonium  (cytosol)
   Genes: 435590.12.peg.2977 or 435590.9.peg.4205

7. asparagine synthetase, EC 6.3.1.1
   L-aspartate(1-) + ATP + Ammonium => AMP + L-asparagine + H+ + Diphosphate  (cytosol)
   Genes: 435590.12.peg.4420

8. L-aspartate oxidase, EC 1.4.3.16
   L-aspartate(1-) + H2O + O2 => Hydrogen peroxide + Ammonium + Oxaloacetate  (cytosol)
   Genes: 435590.12.peg.1187

9. aspartate transaminase, EC 2.6.1.1
   2-Oxoglutarate + L-aspartate(1-) <=> L-glutamate(1-) + Oxaloacetate  (cytosol)
   Genes: 435590.12.peg.150 or 435590.12.peg.2206 or 435590.12.peg.4120

10. L-aspartase, EC 4.3.1.1
   L-aspartate(1-) => Fumarate + Ammonium  (cytosol)
   Genes: 435590.12.peg.2190 or 435590.9.peg.3357 or 435590.12.peg.4111 or 435590.12.peg.4137

Subsystem: Alanine and Aspartate Metabolism